Pathway: Arginine biosynthesis - Chryseobacterium sp. PCH239
KEGG pathway chrh00220
Organism: Chryseobacterium sp. PCH239 (Prokaryotes > Bacteria > Bacteroidota > Chryseobacterium)
Projected from a reference pathway through KEGG orthologs, so not all of it need apply to this organism.
Class: Metabolism > Amino acid metabolism

[Arginine biosynthesis, glutamate => acetylcitrulline => arginine (module M00845, partly present)]
1. L-Glutamate => N-Acetyl-L-glutamate. Reaction R00259. No gene is listed for this step.
2. N-Acetyl-L-glutamate => N-Acetyl-L-glutamate 5-phosphate. ATP + N-Acetyl-L-glutamate <=> ADP + N-Acetyl-L-glutamate 5-phosphate (R02649, EC 2.7.2.8). Catalysed by acetylglutamate kinase: argB (KBP46_06380).
3. N-Acetyl-L-glutamate 5-phosphate => N-Acetyl-L-glutamate 5-semialdehyde. N-Acetyl-L-glutamate 5-semialdehyde + Orthophosphate + NADP+ <=> N-Acetyl-L-glutamate 5-phosphate + NADPH + H+ (R03443, EC 1.2.1.38). Catalysed by N-acetyl-gamma-glutamyl-phosphate reductase: KBP46_06395.
4. N-Acetyl-L-glutamate 5-semialdehyde => N-Acetylornithine. N-Acetylornithine + 2-Oxoglutarate <=> N-Acetyl-L-glutamate 5-semialdehyde + L-Glutamate (R02283, EC 2.6.1.11). Catalysed by acetylornithine/N-succinyldiaminopimelate aminotransferase: KBP46_06390, KBP46_19560.
5. N-Acetylornithine + Carbamoyl phosphate => N-Acetyl-L-citrulline. Reaction R07245. No gene is listed for this step.
6. N-Acetyl-L-citrulline => L-Citrulline. N-Acetyl-L-citrulline + H2O <=> Acetate + L-Citrulline (R09107, EC 3.5.1.16). Catalysed by acetylornithine deacetylase: KBP46_06375.
7. L-Citrulline + L-Aspartate => N-(L-Arginino)succinate. ATP + L-Citrulline + L-Aspartate <=> AMP + Diphosphate + N-(L-Arginino)succinate (R01954, EC 6.3.4.5). Catalysed by argininosuccinate synthase: argG (KBP46_06400).
8. N-(L-Arginino)succinate => L-Arginine + Fumarate. N-(L-Arginino)succinate <=> Fumarate + L-Arginine (R01086, EC 4.3.2.1). Catalysed by argininosuccinate lyase: argH (KBP46_06370).

[Ornithine-ammonia cycle (module M00978, partly present)]
1. Ammonia => L-Glutamine. ATP + L-Glutamate + Ammonia <=> ADP + Orthophosphate + L-Glutamine (R00253, EC 6.3.1.2). Catalysed by glutamine synthetase: KBP46_14030.
2. L-Glutamine => Carbamoyl phosphate. 2 ATP + L-Glutamine + HCO3- + H2O <=> 2 ADP + Orthophosphate + L-Glutamate + Carbamoyl phosphate (R00575, EC 6.3.5.5). Catalysed by carbamoyl-phosphate synthase large subunit: carB (KBP46_06345); carbamoyl-phosphate synthase small subunit: KBP46_06355.
3. Carbamoyl phosphate => L-Citrulline. Reaction R01398. No gene is listed for this step.
4. L-Citrulline => N-(L-Arginino)succinate. Reaction R01954 (argG), as in step 7 of module M00845.
5. N-(L-Arginino)succinate => L-Arginine. Reaction R01086 (argH), as in step 8 of module M00845.
6. L-Arginine => CO2 + Ammonia. Reaction R13308. No gene is listed for this step.

[Further reactions]
N-Acetylornithine => L-Ornithine. N-Acetylornithine + H2O <=> Acetate + L-Ornithine (R00669, EC 3.5.1.16). Catalysed by acetylornithine deacetylase: KBP46_06375.
L-Arginine => L-Ornithine + Urea. L-Arginine + H2O <=> L-Ornithine + Urea (R00551, EC 3.5.3.1). Catalysed by arginase: KBP46_01740.
L-Glutamate <=> Ammonia. L-Glutamate + NADP+ + H2O <=> 2-Oxoglutarate + Ammonia + NADPH + H+ (R00248, EC 1.4.1.4). Catalysed by glutamate dehydrogenase (NADP+): gdhA (KBP46_14260).
L-Glutamine => Ammonia. L-Glutamine + H2O <=> L-Glutamate + Ammonia (R00256, EC 3.5.1.2, 6.3.5.5). Catalysed by glutaminase: glsA (KBP46_22165); carbamoyl-phosphate synthase large subunit: carB; carbamoyl-phosphate synthase small subunit: KBP46_06355.
Urea => Ammonia + HCO3-. Urea + 2 H2O <=> HCO3- + 2 Ammonia (R13420, EC 3.5.1.5). Catalysed by urease subunit alpha: ureC (KBP46_21800); urease subunit beta: ureB (KBP46_21795); urease subunit gamma: ureA (KBP46_21790).
2-Oxoglutarate => L-Glutamate. L-Aspartate + 2-Oxoglutarate <=> Oxaloacetate + L-Glutamate (R00355, EC 2.6.1.1). Catalysed by aspartate aminotransferase: KBP46_02360, KBP46_05220, KBP46_19195.
